RNA degradation - Thermococcus sp. 5-4
KEGG pathway thh03018
Organism: Thermococcus sp. 5-4 (Prokaryotes > Archaea > Methanobacteriota > Thermococcus)
Projected from a reference pathway through KEGG orthologs, so not all of it need apply to this organism.
Class: Genetic Information Processing > Folding, sorting and degradation

[Genes]
CDI07_02540: RNA-binding protein [K07573]
CDI07_00795: RNA-binding protein [K03679]
CDI07_00805: RNA-binding protein [K12589]
CDI07_00800: exosome complex exonuclease Rrp41 [K11600]
CDI07_01230: hypothetical protein [K01689; EC 4.2.1.11]
eno (CDI07_08865): phosphopyruvate hydratase [K01689; EC 4.2.1.11]
CDI07_05885: ATP-dependent RNA helicase [K05592; EC 5.6.2.7]
CDI07_01400: ribonuclease J [K12574; EC 3.1.-.-]
